Pyruvate metabolism in Listeria monocytogenes SLCC2540
Subsystem of Path2Models BMID000000142577, a genome-scale metabolic model of Listeria monocytogenes SLCC2540. It holds 32 reactions and 41 genes.
The model assigns no subsystems; reactions are grouped by the KEGG pathway of their KEGG reaction, so a group may be only a fragment of its pathway. Arrows are two-way because the pipeline did not curate directions.

1. Acetyl-CoA:acetyl-CoA C-acetyltransferase, EC 2.3.1.16, 2.3.1.9
   CoA + acetoacetyl-CoA(4-) <=> 2 acetyl-CoA(4-)  (intracellular)
   Genes: LMOSLCC2540_1492
   KEGG R00238

2. acetyl-CoA:enzyme N6-(dihydrolipoyl)lysine S-acetyltransferase, EC 2.3.1.12
   dihydrolipoylprotein + acetyl-CoA(4-) <=> CoA + [Dihydrolipoyllysine-residue acetyltransferase] S-acetyldihydrolipoyllysine  (intracellular)
   Genes: LMOSLCC2540_1054 or LMOSLCC2540_1052 or LMOSLCC2540_1053 or LMOSLCC2540_1055 or LMOSLCC2540_1421
   KEGG R02569

3. R03270, EC 1.2.4.1
   H(+) + [Dihydrolipoyllysine-residue acetyltransferase] S-acetyldihydrolipoyllysine + Thiamine diphosphate <=> 2-Hydroxyethyl-ThPP + Enzyme N6-(lipoyl)lysine  (intracellular)
   Genes: LMOSLCC2540_1052 or LMOSLCC2540_1053 or LMOSLCC2540_1054 or LMOSLCC2540_1055 or LMOSLCC2540_1421
   KEGG R03270

4. pyruvate:thiamin diphosphate acetaldehydetransferase (decarboxylating), EC 1.2.4.1, 2.2.1.6, 4.1.1.1
   H(+) + H(+) + pyruvate + Thiamine diphosphate <=> CO(2) + 2-Hydroxyethyl-ThPP  (intracellular)
   Genes: LMOSLCC2540_1052 or LMOSLCC2540_1053 or LMOSLCC2540_2058 or LMOSLCC2540_2059 or LMOSLCC2540_2080 or LMOSLCC2540_1054 or LMOSLCC2540_1055 or LMOSLCC2540_1421
   KEGG R00014

5. (S)-malate:NAD+ oxidoreductase (decarboxylating), EC 1.1.1.38, 1.1.1.39, 1.1.1.40, 4.1.1.3
   NAD(+) + (S)-malate <=> NADH(2-) + CO(2) + pyruvate  (intracellular)
   Genes: LMOSLCC2540_1996
   KEGG R00214

6. Pyruvate:oxygen 2-oxidoreductase (phosphorylating), EC 1.2.3.3
   H(+) + pyruvate + dioxygen + phosphate <=> CO(2) + hydrogen peroxide + acetyl phosphate(2-)  (intracellular)
   Genes: LMOSLCC2540_0734
   KEGG R00207

7. acetyl-CoA:phosphate acetyltransferase, EC 2.3.1.8
   CoA + acetyl phosphate(2-) <=> acetyl-CoA(4-) + phosphate  (intracellular)
   Genes: LMOSLCC2540_2199
   KEGG R00230

8. acetyl-CoA:3-methyl-2-oxobutanoate C-acetyltransferase (thioester-hydrolysing, carboxymethyl-forming), EC 2.3.3.13, 4.1.3.12
   H2O + acetyl-CoA(4-) + 3-methyl-2-oxobutanoate <=> H(+) + CoA + (2S)-2-isopropylmalate(2-)  (intracellular)
   Genes: LMOSLCC2540_2061
   KEGG R01213

9. acetaldehyde:NAD+ oxidoreductase (CoA-acetylating), EC 1.2.1.10
   H(+) + NADH(2-) + acetyl-CoA(4-) <=> CoA + acetaldehyde + NAD(+)  (intracellular)
   Genes: LMOSLCC2540_1714
   KEGG R00228

10. (S)-Lactate:NAD+ oxidoreductase, EC 1.1.1.27
   H(+) + NADH(2-) + pyruvate <=> (S)-lactate + NAD(+)  (intracellular)
   Genes: LMOSLCC2540_0213 or LMOSLCC2540_1613 or LMOSLCC2540_1750
   KEGG R00703

11. (S)-Lactate:ferricytochrome-c 2-oxidoreductase, EC 1.1.2.3
   2 H(+) + pyruvate + 2 ferrocytochrome c <=> (S)-lactate + 2 ferricytochrome c  (intracellular)
   Genes: LMOSLCC2540_0213 or LMOSLCC2540_1613 or LMOSLCC2540_1750
   KEGG R00196

12. (S)-Lactate:oxaloacetate oxidoreductase, EC 1.1.99.7
   pyruvate + (S)-malate <=> (S)-lactate + oxaloacetate  (intracellular)
   Genes: LMOSLCC2540_0213 or LMOSLCC2540_1613 or LMOSLCC2540_1750
   KEGG R01447

13. Pyruvate:carbon-dioxide ligase (ADP-forming), EC 6.4.1.1
   pyruvate + ATP + bicarbonate <=> H(+) + oxaloacetate + ADP + phosphate  (intracellular)
   Genes: LMOSLCC2540_1068
   KEGG R00344

14. oxaloacetate carboxy-lyase (pyruvate-forming), EC 1.1.1.38, 1.1.1.40, 4.1.1.-, 4.1.1.3
   H(+) + oxaloacetate <=> CO(2) + pyruvate  (intracellular)
   Genes: LMOSLCC2540_1068
   KEGG R00217, R00219

15. pyruvate:ferredoxin 2-oxidoreductase (CoA-acetylating), EC 1.2.7.-, 1.2.7.1
   H(+) + CO(2) + reduced ferredoxin + acetyl-CoA(4-) <=> CoA + oxidized ferredoxin + pyruvate  (intracellular)
   Genes: LMOSLCC2540_1052 or LMOSLCC2540_1053 or LMOSLCC2540_1054 or LMOSLCC2540_1055 or LMOSLCC2540_1421 or LMOSLCC2540_1458 or LMOSLCC2540_1998 or LMOSLCC2540_0826
   KEGG R01196

16. ATP:pyruvate 2-O-phosphotransferase, EC 2.7.1.40
   pyruvate + ATP <=> H(+) + ADP + phosphoenolpyruvate  (intracellular)
   Genes: LMOSLCC2540_1650 or LMOSLCC2540_2010 or LMOSLCC2540_0432
   KEGG R00200

17. ATP:pyruvate,phosphate phosphotransferase, EC 2.7.9.1
   pyruvate + ATP + phosphate <=> H(+) + diphosphate(3-) + AMP + phosphoenolpyruvate  (intracellular)
   Genes: LMOSLCC2540_1949
   KEGG R00206

18. ATP:pyruvate,water phosphotransferase, EC 2.7.9.2
   H2O + pyruvate + ATP <=> 2 H(+) + AMP + phosphoenolpyruvate + phosphate  (intracellular)
   Genes: LMOSLCC2540_0432 or LMOSLCC2540_1650
   KEGG R00199

19. NTP:pyruvate O2-phosphotransferase, EC 2.7.1.40
   pyruvate + ribonucleoside triphosphate <=> ribonucleoside diphosphate + phosphoenolpyruvate  (intracellular)
   Genes: LMOSLCC2540_1650 or LMOSLCC2540_0432
   KEGG R02320

20. ATP:acetate adenylyltransferase, EC 6.2.1.1
   H(+) + acetate + ATP <=> diphosphate(3-) + acetyl AMP  (intracellular)
   Genes: LMOSLCC2540_2773
   KEGG R00316

21. acetyl adenylate:CoA acetyltransferase, EC 6.2.1.1
   H(+) + AMP + acetyl-CoA(4-) <=> CoA + acetyl AMP  (intracellular)
   Genes: LMOSLCC2540_2773
   KEGG R00236

22. diphosphate:acetate phosphotransferase, EC 2.7.2.12
   acetyl phosphate(2-) + phosphate <=> diphosphate(3-) + acetate  (intracellular)
   Genes: LMOSLCC2540_1146 or LMOSLCC2540_1661
   KEGG R00320

23. ATP:acetate phosphotransferase, EC 2.7.2.1, 2.7.2.15
   acetyl phosphate(2-) + ADP <=> acetate + ATP  (intracellular)
   Genes: LMOSLCC2540_1146 or LMOSLCC2540_1661
   KEGG R00315

24. Acetyl-CoA:propanoate CoA-transferase, EC 2.8.3.1
   acetate + propionyl-CoA(4-) <=> acetyl-CoA(4-) + propionate  (intracellular)
   Genes: LMOSLCC2540_2270
   KEGG R00928

25. Acetyl-CoA:formate C-acetyltransferase, EC 1.97.1.4, 2.3.1.54
   CoA + pyruvate <=> acetyl-CoA(4-) + formate  (intracellular)
   Genes: LMOSLCC2540_1458 or LMOSLCC2540_1998 or LMOSLCC2540_1052 or LMOSLCC2540_1053 or LMOSLCC2540_1054 or LMOSLCC2540_1055 or LMOSLCC2540_1421
   KEGG R00212

26. Acetyl-CoA:carbon-dioxide ligase (ADP-forming), EC 6.4.1.2
   H(+) + malonyl-CoA(5-) + ADP + phosphate <=> acetyl-CoA(4-) + ATP + bicarbonate  (intracellular)
   Genes: LMOSLCC2540_1406 or LMOSLCC2540_1407 or LMOSLCC2540_1652 or LMOSLCC2540_1653
   KEGG R00742

27. Acetate:CoA ligase (ADP-forming), EC 6.2.1.13
   CoA + acetate + ATP <=> acetyl-CoA(4-) + ADP + phosphate  (intracellular)
   Genes: LMOSLCC2540_2773
   KEGG R00229

28. Acetyl phosphate phosphohydrolase, EC 3.6.1.7
   H2O + acetyl phosphate(2-) <=> H(+) + acetate + phosphate  (intracellular)
   Genes: LMOSLCC2540_1432
   KEGG R00317

29. enzyme N6-(dihydrolipoyl)lysine:NAD+ oxidoreductase, EC 1.8.1.4
   H(+) + NADH(2-) + Enzyme N6-(lipoyl)lysine <=> dihydrolipoylprotein + NAD(+)  (intracellular)
   Genes: LMOSLCC2540_1055 or LMOSLCC2540_1421 or LMOSLCC2540_1422 or LMOSLCC2540_1423 or LMOSLCC2540_1424 or LMOSLCC2540_1052 or LMOSLCC2540_1053 or LMOSLCC2540_1054
   KEGG R07618

30. (R)-S-Lactoylglutathione methylglyoxal-lyase (isomerizing), EC 4.4.1.5
   methylglyoxal + glutathione <=> (R)-S-lactoylglutathionate(1-)  (intracellular)
   Genes: LMOSLCC2540_0428 or LMOSLCC2540_2266
   KEGG R02530

31. Succinate:ubiquinone oxidoreductase, EC 1.3.5.1
   succinate(2-) + Ubiquinone <=> Ubiquinol + fumarate(2-)  (intracellular)
   Genes: LMOSLCC2540_0368
   KEGG R02164

32. (S)-malate hydro-lyase (fumarate-forming), EC 4.2.1.2
   H2O + fumarate(2-) <=> (S)-malate  (intracellular)
   Genes: LMOSLCC2540_2324
   KEGG R01082